D-Alanine metabolism in an organism or community that the file does not name
Subsystem of gapfilled_cpd15560_c0 (C-CoMP-STC/GEM-mit1002), a genome-scale metabolic model of an organism or community that the file does not name. It holds 3 reactions and 3 genes.
The model file names no subsystems; reactions are grouped by the subsystem or pathway that their identifiers have in BiGG, VMH, KEGG or MetaCyc, so a group may be only a fragment of its pathway.

1. alanine racemase (rxn00283_c0), EC 5.1.1.1
   L-Alanine <=> D-Alanine  (cytosol)
   Genes: 527

2. D-Alanine:2-oxoglutarate aminotransferase (rxn00849_c0), EC 2.6.1.21
   2-Oxoglutarate + D-Alanine <=> Pyruvate + D-Glutamate  (cytosol)
   Genes: 2211

3. D-AlanineD-Alanine ligase (ADP-forming) (rxn00851_c0), EC 6.3.2.4
   ATP + 2 D-Alanine => ADP + Phosphate + H+ + Ala-Ala  (cytosol)
   Genes: 2920